E. coli iJR904 (bioasp/meneco-pp): Exchange and demand reactions
Organism: an organism or community that the file does not name
109 reactions.

Boundary reactions, cytosol, leaves the system: P-Cresol; Aminoacetaldehyde; (2R,4S)-2-methyl-2,3,3,4-tetrahydroxytetrahydrofuran; Oxamate.

Boundary reactions, extraorganism, both ways: (R)-Propane-1,2-diol; (S)-Propane-1,2-diol; 1,4-alpha-D-glucan; 2',3'-Cyclic AMP; 2',3'-Cyclic CMP; 2',3'-Cyclic GMP; Meso-2,6-Diaminoheptanedioate; 3,4-Dihydroxyphenylacetaldehyde; 3 AMP C10H12N5O7P; 3 CMP C9H12N3O8P; 3-(3-hydroxy-phenyl)propionate; 5-Methylthio-D-ribose; L-alanine-D-glutamate-meso-2,6-diaminoheptanedioate; N-Acetyl-D-glucosamine 1-phosphate; N-Acetylmuramate; O-Acetyl-L-serine; Silver; ala-B; ala-L; N-Acetyl-D-glucosamine(anhydrous)N-Acetylmuramic acid; arab-L; arbtn-fe3; arg-L; Core oligosaccharide lipid A; Coprogen; crn-D; Cu+; Hydrogen cyanide; dad-2; DCMP C9H12N3O7P; DGMP C10H12N5O7P; Dihydroxyacetone; Doxorubicin; DUMP C9H11N2O8P; (enterobacterial common antigen)x4 core oligosaccharide lipid A; Phosphoethanolamine KDO(2)-lipid (A); Enterochelin; D-Fructose 6-phosphate; Fe(III)dicitrate; Ferric 2,3-dihydroxybenzoylserine; fecrm-un; fuc-L; Fusidic acid; D-Glucose 1-phosphate; Sn-Glycero-3-phosphocholine; Glycerophosphoglycerol; Glycerophosphoserine; galct-D; galctn-D; galctn-L; D-Glucosamine 6-phosphate; GDP C10H12N5O11P2; glc-D; D-Glucuronate 1-phosphate; gln-L; glu-L; GMP C10H12N5O8P; Hepta-acylated core oligosaccharide lipid A (E. coli); his-L; hom-L; Hexanoate (n-C6:0); idon-L; ile-L; lac-D; lac-L; leu-L; Cold adapted KDO(2)-lipid (A); Lipoate; lys-L; lyx-L; Maltopentaose; 2(alpha-D-Mannosyl)-D-glycerate; met-D; metsox-S-L; Minocycline; Myo-Inositol hexakisphosphate; Superoxide anion; Octanoate (n-C8:0); Phenylacetaldehyde; phe-L; pro-L; L-Prolinylglycine; Psicoselysine; Quinate; Alpha-D-Ribose 5-phosphate; Rifampin; rib-D; ser-D; ser-L; Selenite; Sulfur dioxide; tartr-D; tartr-L; Thiocyanate; thr-L; Tetradecenoate (n-C14:1); Tetracycline; tyr-L; Phosphotyrosine; UDP-N-acetyl-D-glucosamine; UDP-N-acetyl-D-galactosamine; UDPglucose; UDPgalactose; Xanthosine 5'-phosphate; xyl-D.